Glyoxylate Metabolism in an organism or community that the file does not name
Subsystem of SRR9222274.asm1 (Gibbons-Lab/2021_microbiome_course_data), a genome-scale metabolic model of an organism or community that the file does not name. It holds 3 reactions and 3 genes.
The model file names no subsystems; reactions are grouped by the subsystem or pathway that their identifiers have in BiGG, VMH, KEGG or MetaCyc, so a group may be only a fragment of its pathway.

- ATP + (R)-Glycerate → 3-Phospho-D-glycerate + ADP + H+ in the cytosol. Glycerate kinase (EC 2.7.1.31), encoded by k141_195_27. Rhea 23516, 23517; KEGG R01514; MetaNetX MNXR100328.
- Glyoxylate + H+ + NADH → Glycolate + NAD+ in the cytosol. Glycolate dehydrogenase (NAD) (EC 1.1.1.26, 1.1.1.29, 1.1.1.79), encoded by k141_18_7 or k141_195_34. Rhea 18229, 18230; KEGG R00717; MetaNetX MNXR100331.
- Glyoxylate + H+ + NADPH → Glycolate + NADP+ in the cytosol. Glycolate dehydrogenase (NADP) (EC 1.1.1.79), encoded by k141_18_7 or k141_195_27. Rhea 10992, 10993; KEGG R00465; MetaNetX MNXR100332.

Genes: k141_195_27, k141_18_7, k141_195_34